One subsystem of L_lactis_NZ9000 (DriesClose/Validation-PaRMMoSaHN), a genome-scale metabolic model of an organism or community that the file does not name: 26 reactions and 6 genes.

reaction | equation | compartment | EC | gene rule | PMID
Glycerol:NAD+ oxidoreductase | NAD + Glycerol <=> H+ + NADH + D-Glyceraldehyde | cytosol | 1.1.1.1 | KDHFCO_01455 or KDHFCO_01865 or KDHFCO_04990 or KDHFCO_06540 or KDHFCO_10675 or KDHFCO_12640 | -
Glycerol:NADP+ oxidoreductase | NADP + Glycerol <=> H+ + NADPH + D-Glyceraldehyde | cytosol | 1.1.1.21, 1.1.1.139 | KDHFCO_01455 or KDHFCO_01865 or KDHFCO_06540 or KDHFCO_10675 or KDHFCO_12640 | -
Xylitol:NADP+ oxidoreductase | NADP + Xylitol <=> H+ + NADPH + Xylose | cytosol | 1.1.1.21, 1.1.1.139 | KDHFCO_01455 or KDHFCO_01865 or KDHFCO_06540 or KDHFCO_10675 | -
L-Arabitol:NAD+ 1-oxidoreductase | NAD + L-Lyxitol <=> H+ + NADH + L-Arabinose | cytosol | 1.1.1.21, 1.1.1.139 | KDHFCO_01455 or KDHFCO_01865 or KDHFCO_06540 or KDHFCO_10675 | -
L-Arabitol:NADP+ 1-oxidoreductase | NADP + L-Lyxitol <=> H+ + NADPH + L-Arabinose | cytosol | 1.1.1.21, 1.1.1.139 | KDHFCO_01455 or KDHFCO_01865 or KDHFCO_06540 or KDHFCO_10675 | -
D-Glucitol:NADP+ 1-oxidoreductase | NADP + Sorbitol <=> H+ + D-Glucose + NADPH | cytosol | 1.1.1.21, 1.1.1.139 | KDHFCO_01455 or KDHFCO_01865 or KDHFCO_06540 or KDHFCO_10675 | -
Propane-1,2-diol:NAD+ 1-oxidoreductase | NADP + 1,2-Propanediol <=> H+ + NADPH + Lactaldehyde | cytosol | 1.1.1.21, 1.1.1.139 | KDHFCO_01455 or KDHFCO_01865 or KDHFCO_06540 or KDHFCO_10675 | -
Lactaldehyde:NAD+ 1-oxidoreductase | NAD + Lactaldehyde <=> H+ + NADH + 2-Oxopropanal | cytosol | 1.1.1.21, 1.1.1.139 | KDHFCO_01455 or KDHFCO_01865 or KDHFCO_06540 or KDHFCO_10675 | -
(R)-Lactaldehyde:NAD+ oxidoreductase | NAD + D-Lactaldehyde <=> H+ + NADH + 2-Oxopropanal | cytosol | 1.1.1.21, 1.1.1.139 | KDHFCO_01455 or KDHFCO_01865 or KDHFCO_06540 or KDHFCO_10675 | -
Lactaldehyde:NAD+ 1-oxidoreductase | NAD + L-Lactaldehyde <=> H+ + NADH + 2-Oxopropanal | cytosol | 1.1.1.21, 1.1.1.139 | KDHFCO_01455 or KDHFCO_01865 or KDHFCO_06540 or KDHFCO_10675 | -
Alditol:NAD+ 1-oxidoreductase | NAD + Alditol <=> H+ + NADH + Aldose | cytosol | 1.1.1.21, 1.1.1.139 | KDHFCO_01455 or KDHFCO_01865 or KDHFCO_06540 or KDHFCO_10675 | -
Alditol:NADP+ 1-oxidoreductase | NADP + Alditol <=> H+ + NADPH + Aldose | cytosol | 1.1.1.21, 1.1.1.139 | KDHFCO_01455 or KDHFCO_01865 or KDHFCO_06540 or KDHFCO_10675 | -
galactitol:NAD+ 1-oxidoreductase | H+ + NADH + Galactose <=> NAD + Dulcose | cytosol | 1.1.1.21, 1.1.1.139 | KDHFCO_01455 or KDHFCO_01865 or KDHFCO_06540 or KDHFCO_10675 | -
galactitol:NADP+ 1-oxidoreductase | H+ + NADPH + Galactose <=> NADP + Dulcose | cytosol | 1.1.1.21, 1.1.1.139 | KDHFCO_01455 or KDHFCO_01865 or KDHFCO_06540 or KDHFCO_10675 | -
galactitol:NAD+ 1-oxidoreductase | H+ + NADH + beta D-Galactose <=> NAD + Dulcose | cytosol | 1.1.1.21, 1.1.1.139 | KDHFCO_01455 or KDHFCO_01865 or KDHFCO_06540 or KDHFCO_10675 | -
galactitol:NAD+ 1-oxidoreductase | H+ + NADH + alpha-D-Galactose <=> NAD + Dulcose | cytosol | 1.1.1.21, 1.1.1.139 | KDHFCO_01455 or KDHFCO_01865 or KDHFCO_06540 or KDHFCO_10675 | -
galactitol:NADP+ 1-oxidoreductase | H+ + NADPH + beta D-Galactose <=> NADP + Dulcose | cytosol | 1.1.1.21, 1.1.1.139 | KDHFCO_01455 or KDHFCO_01865 or KDHFCO_06540 or KDHFCO_10675 | -
galactitol:NADP+ 1-oxidoreductase | H+ + NADPH + alpha-D-Galactose <=> NADP + Dulcose | cytosol | 1.1.1.21, 1.1.1.139 | KDHFCO_01455 or KDHFCO_01865 or KDHFCO_06540 or KDHFCO_10675 | -
xylitol:NADP+ oxidoreductase | NADP + Xylitol <=> H+ + NADPH + alpha-D-Xylose | cytosol | 1.1.1.21, 1.1.1.139 | KDHFCO_01455 or KDHFCO_01865 or KDHFCO_06540 or KDHFCO_10675 | -
xylitol:NADP+ oxidoreductase | NADP + Xylitol <=> H+ + NADPH + beta-D-Xylose | cytosol | 1.1.1.21, 1.1.1.139 | KDHFCO_01455 or KDHFCO_01865 or KDHFCO_06540 or KDHFCO_10675 | -
L-Arabitol:NAD+ 1-oxidoreductase | NAD + L-Lyxitol <=> H+ + NADH + beta-L-Arabinose | cytosol | 1.1.1.21, 1.1.1.139 | KDHFCO_01455 or KDHFCO_01865 or KDHFCO_06540 or KDHFCO_10675 | -
L-Arabitol:NADP+ 1-oxidoreductase | NADP + L-Lyxitol <=> H+ + NADPH + beta-L-Arabinose | cytosol | 1.1.1.21, 1.1.1.139 | KDHFCO_01455 or KDHFCO_01865 or KDHFCO_06540 or KDHFCO_10675 | -
L-Arabitol:NAD+ 1-oxidoreductase | NAD + L-Lyxitol <=> H+ + NADH + alpha-L-Arabinose | cytosol | 1.1.1.21, 1.1.1.139 | KDHFCO_01455 or KDHFCO_01865 or KDHFCO_06540 or KDHFCO_10675 | -
L-Arabitol:NADP+ 1-oxidoreductase | NADP + L-Lyxitol <=> H+ + NADPH + alpha-L-Arabinose | cytosol | 1.1.1.21, 1.1.1.139 | KDHFCO_01455 or KDHFCO_01865 or KDHFCO_06540 or KDHFCO_10675 | -
Propane-1,2-diol:NAD+ 1-oxidoreductase | NADP + (2S)-propane-1,2-diol <=> H+ + NADPH + L-Lactaldehyde | cytosol | 1.1.1.21, 1.1.1.139 | KDHFCO_01455 or KDHFCO_01865 or KDHFCO_06540 or KDHFCO_10675 | -
Propane-1,2-diol:NAD+ 1-oxidoreductase | NADP + (R)-1,2-Propanediol <=> H+ + NADPH + D-Lactaldehyde | cytosol | 1.1.1.21, 1.1.1.139 | KDHFCO_01455 or KDHFCO_01865 or KDHFCO_06540 or KDHFCO_10675 | -

Subsystem: methylglyoxal degradation III